Pyruvate metabolism in an organism or community that the file does not name
Subsystem of bin29.mdl (vicru93/Community-scale-metabolic-modelling-in-AD), a genome-scale metabolic model of an organism or community that the file does not name. It holds 7 reactions and 25 genes.
The model file names no subsystems; reactions are grouped by the subsystem or pathway that their identifiers have in BiGG, VMH, KEGG or MetaCyc, so a group may be only a fragment of its pathway.

reaction | equation | compartment | EC | gene rule | PMID
(S)-lactaldehyde:NAD+ oxidoreductase | H2O + NAD + L-Lactaldehyde <-> NADH + 2 H+ + L-Lactate | cytosol | 1.2.1.-, 1.2.1.21, 1.2.1.22 | bin29_SPAdes_re-assembly_contigs.fa_assembly.RAST.CDS.795 and bin29_SPAdes_re-assembly_contigs.fa_assembly.RAST.CDS.795_mRNA | -
Acetyl phosphate phosphohydrolase | H2O + Acetylphosphate -> Phosphate + Acetate + H+ | cytosol | 3.6.1.7 | bin29_SPAdes_re-assembly_contigs.fa_assembly.RAST.CDS.1127 | -
(S)-Malate:NADP+ oxidoreductase(oxaloacetate-decarboxylating) | NADP + L-Malate -> NADPH + CO2 + Pyruvate | cytosol | 1.1.1.40 | bin29_SPAdes_re-assembly_contigs.fa_assembly.RAST.CDS.1580_mRNA and bin29_SPAdes_re-assembly_contigs.fa_assembly.RAST.CDS.1580 | -
ATP:pyruvate,phosphate phosphotransferase | ATP + Phosphate + Pyruvate -> PPi + AMP + Phosphoenolpyruvate + 2 H+ | cytosol | 2.7.9.1 | bin29_SPAdes_re-assembly_contigs.fa_assembly.RAST.CDS.1459 and bin29_SPAdes_re-assembly_contigs.fa_assembly.RAST.CDS.2206_mRNA and bin29_SPAdes_re-assembly_contigs.fa_assembly.RAST.CDS.2206 and bin29_SPAdes_re-assembly_contigs.fa_assembly.RAST.CDS.1459_mRNA | -
phosphate:oxaloacetate carboxy-lyase (adding phosphate;phosphoenolpyruvate-forming) | H2O + CO2 + Phosphoenolpyruvate -> Phosphate + Oxaloacetate + H+ | cytosol | 4.1.1.31 | - | -
Acetyl-CoA:formate C-acetyltransferase | CoA + Pyruvate -> Acetyl-CoA + Formate | cytosol | 2.3.1.54 | bin29_SPAdes_re-assembly_contigs.fa_assembly.RAST.CDS.1213_mRNA and bin29_SPAdes_re-assembly_contigs.fa_assembly.RAST.CDS.1986 and bin29_SPAdes_re-assembly_contigs.fa_assembly.RAST.CDS.2120_mRNA and bin29_SPAdes_re-assembly_contigs.fa_assembly.RAST.CDS.1880_mRNA and bin29_SPAdes_re-assembly_contigs.fa_assembly.RAST.CDS.2120 and bin29_SPAdes_re-assembly_contigs.fa_assembly.RAST.CDS.2195_mRNA and bin29_SPAdes_re-assembly_contigs.fa_assembly.RAST.CDS.1792 and bin29_SPAdes_re-assembly_contigs.fa_assembly.RAST.CDS.394 and bin29_SPAdes_re-assembly_contigs.fa_assembly.RAST.CDS.1880 and bin29_SPAdes_re-assembly_contigs.fa_assembly.RAST.CDS.657 and bin29_SPAdes_re-assembly_contigs.fa_assembly.RAST.CDS.394_mRNA and bin29_SPAdes_re-assembly_contigs.fa_assembly.RAST.CDS.1213 and bin29_SPAdes_re-assembly_contigs.fa_assembly.RAST.CDS.2195 and bin29_SPAdes_re-assembly_contigs.fa_assembly.RAST.CDS.1792_mRNA and bin29_SPAdes_re-assembly_contigs.fa_assembly.RAST.CDS.657_mRNA and bin29_SPAdes_re-assembly_contigs.fa_assembly.RAST.CDS.1986_mRNA | -
(S)-Malate:(acceptor) oxidoreductase | FAD + H+ + L-Malate -> FADH2 + Oxaloacetate | cytosol | 1.1.5.4 | - | -

Genes: bin29_SPAdes_re-assembly_contigs.fa_assembly.RAST.CDS.795, bin29_SPAdes_re-assembly_contigs.fa_assembly.RAST.CDS.795_mRNA, bin29_SPAdes_re-assembly_contigs.fa_assembly.RAST.CDS.1459, bin29_SPAdes_re-assembly_contigs.fa_assembly.RAST.CDS.2206_mRNA, bin29_SPAdes_re-assembly_contigs.fa_assembly.RAST.CDS.2206, bin29_SPAdes_re-assembly_contigs.fa_assembly.RAST.CDS.1459_mRNA, bin29_SPAdes_re-assembly_contigs.fa_assembly.RAST.CDS.1127, bin29_SPAdes_re-assembly_contigs.fa_assembly.RAST.CDS.1580_mRNA, bin29_SPAdes_re-assembly_contigs.fa_assembly.RAST.CDS.1580, bin29_SPAdes_re-assembly_contigs.fa_assembly.RAST.CDS.1213_mRNA, bin29_SPAdes_re-assembly_contigs.fa_assembly.RAST.CDS.1986, bin29_SPAdes_re-assembly_contigs.fa_assembly.RAST.CDS.2120_mRNA, bin29_SPAdes_re-assembly_contigs.fa_assembly.RAST.CDS.1880_mRNA, bin29_SPAdes_re-assembly_contigs.fa_assembly.RAST.CDS.2120, bin29_SPAdes_re-assembly_contigs.fa_assembly.RAST.CDS.2195_mRNA, bin29_SPAdes_re-assembly_contigs.fa_assembly.RAST.CDS.1792, bin29_SPAdes_re-assembly_contigs.fa_assembly.RAST.CDS.394, bin29_SPAdes_re-assembly_contigs.fa_assembly.RAST.CDS.1880, bin29_SPAdes_re-assembly_contigs.fa_assembly.RAST.CDS.657, bin29_SPAdes_re-assembly_contigs.fa_assembly.RAST.CDS.394_mRNA, bin29_SPAdes_re-assembly_contigs.fa_assembly.RAST.CDS.1213, bin29_SPAdes_re-assembly_contigs.fa_assembly.RAST.CDS.2195, bin29_SPAdes_re-assembly_contigs.fa_assembly.RAST.CDS.1792_mRNA, bin29_SPAdes_re-assembly_contigs.fa_assembly.RAST.CDS.657_mRNA, bin29_SPAdes_re-assembly_contigs.fa_assembly.RAST.CDS.1986_mRNA